Nucleotide metabolism - Escherichia coli O83:H1 NRG 857C (AIEC)
KEGG pathway eln01232
Organism: Escherichia coli O83:H1 NRG 857C (AIEC) (Prokaryotes > Bacteria > Enterobacteria > Escherichia)
Derived from the reference map by orthology, which does not show that the pathway is active here.
Class: Pathway map

## Deoxyribonucleotide biosynthesis, ADP/GDP/CDP/UDP => dATP/dGTP/dCTP/dUTP (module M00053, complete in this genome)
(1) ADP => dADP. dADP + Thioredoxin disulfide + H2O <=> Thioredoxin + ADP (R02017, EC 1.17.4.1). Catalysed by ribonucleoside-diphosphate reductase alpha chain: NRG857_11330, NRG857_13105; ribonucleoside-diphosphate reductase beta chain: nrdB (NRG857_11335), nrdF (NRG857_13110).
(2) dADP <=> dATP. ATP + dADP <=> ADP + dATP (R01137, EC 2.7.4.6). Catalysed by nucleoside-diphosphate kinase: ndk (NRG857_12530).
(3) New starting compound: GDP => dGDP. dGDP + Thioredoxin disulfide + H2O <=> GDP + Thioredoxin (R02019, EC 1.17.4.1). Catalysed by ribonucleoside-diphosphate reductase alpha chain: NRG857_11330, NRG857_13105; ribonucleoside-diphosphate reductase beta chain: nrdB, nrdF.
(4) dGDP <=> dGTP. ATP + dGDP <=> ADP + dGTP (R01857, EC 2.7.4.6). Catalysed by nucleoside-diphosphate kinase: ndk.
(5) New starting compound: CDP => dCDP. dCDP + Thioredoxin disulfide + H2O <=> Thioredoxin + CDP (R02024, EC 1.17.4.1). Catalysed by ribonucleoside-diphosphate reductase alpha chain: NRG857_11330, NRG857_13105; ribonucleoside-diphosphate reductase beta chain: nrdB, nrdF.
(6) dCDP <=> dCTP. ATP + dCDP <=> ADP + dCTP (R02326, EC 2.7.4.6). Catalysed by nucleoside-diphosphate kinase: ndk.
(7) New starting compound: UDP <=> dUDP. dUDP + Thioredoxin disulfide + H2O <=> Thioredoxin + UDP (R02018, EC 1.17.4.1). Catalysed by ribonucleoside-diphosphate reductase alpha chain: NRG857_11330, NRG857_13105; ribonucleoside-diphosphate reductase beta chain: nrdB, nrdF.
(8) dUDP <=> dUTP. ATP + dUDP <=> ADP + dUTP (R02331, EC 2.7.4.6). Catalysed by nucleoside-diphosphate kinase: ndk.

## Pyrimidine deoxyribonucleotide biosynthesis, UDP => dTTP (module M00938, complete in this genome)
(1) UDP <=> dUDP. Reaction R02018 (NRG857_11330, NRG857_13105, nrdB, nrdF), as in step 7 of module M00053.
(2) dUDP <=> dUTP. Reaction R02331 (ndk), as in step 8 of module M00053.
(3) dUTP => dUMP. dUTP + H2O <=> dUMP + Diphosphate (R02100, EC 3.6.1.23). Catalysed by dUTP diphosphatase: dut (NRG857_18095).
(4) dUMP => dTMP. dUMP + 5,10-Methylenetetrahydrofolate <=> Dihydrofolate + dTMP (R02101, EC 2.1.1.45). Catalysed by thymidylate synthase: thyA (NRG857_13965).
(5) dTMP => dTDP. ATP + dTMP <=> ADP + dTDP (R02094, EC 2.7.4.9). Catalysed by dTMP kinase: tmk (NRG857_05295).
(6) dTDP <=> dTTP. ATP + dTDP <=> ADP + dTTP (R02093, EC 2.7.4.6). Catalysed by nucleoside-diphosphate kinase: ndk.

## Guanine ribonucleotide biosynthesis, IMP => GDP,GTP (module M00050, complete in this genome)
(1) IMP => Xanthosine 5'-phosphate. IMP + NAD+ + H2O <=> Xanthosine 5'-phosphate + NADH + H+ (R01130, EC 1.1.1.205). Catalysed by IMP dehydrogenase: NRG857_12465.
(2) Xanthosine 5'-phosphate => GMP. ATP + Xanthosine 5'-phosphate + Ammonia <=> AMP + Diphosphate + GMP (R01230, EC 6.3.5.2). Catalysed by GMP synthase (glutamine-hydrolysing): guaA (NRG857_12460). Alternatively: ATP + Xanthosine 5'-phosphate + L-Glutamine + H2O <=> AMP + Diphosphate + GMP + L-Glutamate (R01231, EC 6.3.5.2). Catalysed by GMP synthase (glutamine-hydrolysing): guaA.
(3) GMP <=> GDP. ATP + GMP <=> ADP + GDP (R00332, EC 2.7.4.8). Catalysed by guanylate kinase: gmk (NRG857_18135).
(4) GDP <=> GTP. ATP + GDP <=> ADP + GTP (R00330, EC 2.7.4.6). Catalysed by nucleoside-diphosphate kinase: ndk.

## Pyrimidine ribonucleotide biosynthesis, UMP => UDP/UTP,CDP/CTP (module M00052, complete in this genome)
(1) UMP <=> UDP. ATP + UMP <=> ADP + UDP (R00158, EC 2.7.4.22). Catalysed by uridylate kinase: pyrH (NRG857_00875).
(2) UDP <=> UTP. ATP + UDP <=> ADP + UTP (R00156, EC 2.7.4.6). Catalysed by nucleoside-diphosphate kinase: ndk.
(3) UTP => CTP. ATP + UTP + Ammonia <=> ADP + Orthophosphate + CTP (R00571, EC 6.3.4.2). Catalysed by CTP synthase: pyrG (NRG857_13610). Alternatively: ATP + UTP + L-Glutamine + H2O <=> ADP + Orthophosphate + CTP + L-Glutamate (R00573, EC 6.3.4.2). Catalysed by CTP synthase: pyrG.
(4) CTP <=> CDP. ATP + CDP <=> ADP + CTP (R00570, EC 2.7.4.6). Catalysed by nucleoside-diphosphate kinase: ndk.

## Adenine ribonucleotide degradation, AMP => Urate (module M00958, complete in this genome)
(1) AMP => IMP. Reaction R00181. No gene is listed for this step.
(2) IMP => Inosine. IMP + H2O <=> Inosine + Orthophosphate (R01126, EC 3.1.3.5, 3.1.3.-). Catalysed by 5'-nucleotidase: NRG857_03000; 5'/3'-nucleotidase: surE (NRG857_13450); 5'-nucleotidase / UDP-sugar diphosphatase: ushA (NRG857_02275); GMP/IMP 5'-nucleotidase: NRG857_16825.
(3) From the substrate of step 1: AMP => Adenosine. AMP + H2O <=> Adenosine + Orthophosphate (R00183, EC 3.1.3.5). Catalysed by 5'-nucleotidase: NRG857_03000; 5'/3'-nucleotidase: surE; 5'-nucleotidase / UDP-sugar diphosphatase: ushA.
(4) Adenosine => Inosine. Adenosine + H2O <=> Inosine + Ammonia (R01560, EC 3.5.4.4). Catalysed by adenosine deaminase: NRG857_08130; purine-nucleoside/S-methyl-5'-thioadenosine phosphorylase / adenosine deaminase: NRG857_12890.
(5) Inosine <=> Hypoxanthine. Inosine + Orthophosphate <=> Hypoxanthine + alpha-D-Ribose 1-phosphate (R01863, EC 2.4.2.1). Catalysed by purine-nucleoside phosphorylase: NRG857_12065; purine-nucleoside phosphorylase: deoD (NRG857_22170); purine-nucleoside/S-methyl-5'-thioadenosine phosphorylase / adenosine deaminase: NRG857_12890; purine/pyrimidine-nucleoside phosphorylase: NRG857_01825.
(6) Hypoxanthine => Xanthine. Hypoxanthine + NAD+ + H2O <=> Xanthine + NADH + H+ (R01768, EC 1.17.1.4). Catalysed by xanthine dehydrogenase molybdenum-binding subunit: NRG857_14065; xanthine dehydrogenase FAD-binding subunit: NRG857_14070; xanthine dehydrogenase iron-sulfur-binding subunit: NRG857_14075.
(7) Xanthine => Urate. Xanthine + NAD+ + H2O <=> Urate + NADH + H+ (R02103, EC 1.17.1.4). Catalysed by xanthine dehydrogenase molybdenum-binding subunit: NRG857_14065; xanthine dehydrogenase FAD-binding subunit: NRG857_14070; xanthine dehydrogenase iron-sulfur-binding subunit: NRG857_14075.

## Adenine ribonucleotide biosynthesis, IMP => ADP,ATP (module M00049, complete in this genome)
(1) IMP => N6-(1,2-Dicarboxyethyl)-AMP. GTP + IMP + L-Aspartate <=> GDP + Orthophosphate + N6-(1,2-Dicarboxyethyl)-AMP (R01135, EC 6.3.4.4). Catalysed by adenylosuccinate synthase: NRG857_21230.
(2) N6-(1,2-Dicarboxyethyl)-AMP => AMP. N6-(1,2-Dicarboxyethyl)-AMP <=> Fumarate + AMP (R01083, EC 4.3.2.2). Catalysed by adenylosuccinate lyase: NRG857_05460.
(3) AMP <=> ADP. ATP + AMP <=> 2 ADP (R00127, EC 2.7.4.3). Catalysed by adenylate kinase: adk (NRG857_02245).
(4) ADP <=> ATP. ATP + NDP <=> ADP + Nucleoside triphosphate (R00331, EC 2.7.4.6). Catalysed by nucleoside-diphosphate kinase: ndk.

## Guanine ribonucleotide degradation, GMP => Urate (module M00959, complete in this genome)
(1) GMP => Guanosine. GMP + H2O <=> Guanosine + Orthophosphate (R01227, EC 3.1.3.5, 3.1.3.-). Catalysed by 5'-nucleotidase: NRG857_03000; 5'/3'-nucleotidase: surE; 5'-nucleotidase / UDP-sugar diphosphatase: ushA; GMP/IMP 5'-nucleotidase: NRG857_16825.
(2) Guanosine <=> Guanine. Guanosine + Orthophosphate <=> Guanine + alpha-D-Ribose 1-phosphate (R02147, EC 2.4.2.1). Catalysed by purine-nucleoside phosphorylase: NRG857_12065; purine-nucleoside phosphorylase: deoD; purine-nucleoside/S-methyl-5'-thioadenosine phosphorylase / adenosine deaminase: NRG857_12890; purine/pyrimidine-nucleoside phosphorylase: NRG857_01825.
(3) Guanine => Xanthine. Guanine + H2O <=> Xanthine + Ammonia (R01676, EC 3.5.4.3). Catalysed by guanine deaminase: NRG857_14150.
(4) Xanthine => Urate. Reaction R02103 (NRG857_14065, NRG857_14070, NRG857_14075), as in step 7 of module M00958.

## Further reactions
- AMP => Adenine. AMP + H2O <=> Adenine + D-Ribose 5-phosphate (R00182, EC 3.2.2.4). Catalysed by AMP nucleosidase: NRG857_09950; pyrimidine/purine-5'-nucleotide nucleosidase: NRG857_13690.
- Adenine <=> AMP. AMP + Diphosphate <=> Adenine + 5-Phospho-alpha-D-ribose 1-diphosphate (R00190, EC 2.4.2.7). Catalysed by adenine phosphoribosyltransferase: NRG857_02220.
- Adenine => Hypoxanthine. Adenine + H2O <=> Hypoxanthine + Ammonia (R01244, EC 3.5.4.2). Catalysed by adenine deaminase: NRG857_18270.
- Hypoxanthine => IMP. IMP + Diphosphate <=> Hypoxanthine + 5-Phospho-alpha-D-ribose 1-diphosphate (R01132, EC 2.4.2.8). Catalysed by hypoxanthine phosphoribosyltransferase: NRG857_00650.
- GMP => IMP. IMP + Ammonia + NADP+ <=> GMP + NADPH + H+ (R01134, EC 1.7.1.7). Catalysed by GMP reductase: NRG857_00525.
- dGTP => Deoxyguanosine. dGTP + H2O <=> Deoxyguanosine + Triphosphate (R01856, EC 3.1.5.1). Catalysed by dGTPase: dgt (NRG857_00830).
- dGMP => Deoxyguanosine. dGMP + H2O <=> Deoxyguanosine + Orthophosphate (R01968, EC 3.1.3.5, 3.1.3.89). Catalysed by 5'-nucleotidase: NRG857_03000; 5'/3'-nucleotidase: surE; 5'-deoxynucleotidase: NRG857_11600; 5'-nucleotidase / UDP-sugar diphosphatase: ushA.
- Deoxyguanosine <=> Guanine. Deoxyguanosine + Orthophosphate <=> Guanine + 2-Deoxy-D-ribose 1-phosphate (R01969, EC 2.4.2.1). Catalysed by purine-nucleoside phosphorylase: NRG857_12065; purine-nucleoside phosphorylase: deoD.
- Guanine => GMP. GMP + Diphosphate <=> Guanine + 5-Phospho-alpha-D-ribose 1-diphosphate (R01229, EC 2.4.2.22, 2.4.2.8). Catalysed by hypoxanthine phosphoribosyltransferase: NRG857_00650; xanthine phosphoribosyltransferase: NRG857_01295.
- dGMP <=> dGDP. ATP + dGMP <=> ADP + dGDP (R02090, EC 2.7.4.8). Catalysed by guanylate kinase: gmk.
- CMP => Cytosine. CMP + H2O <=> Cytosine + D-Ribose 5-phosphate (R00510, EC 3.2.2.10). Catalysed by pyrimidine/purine-5'-nucleotide nucleosidase: NRG857_13690.
- Cytosine => Uracil. Cytosine + H2O <=> Uracil + Ammonia (R00974, EC 3.5.4.1). Catalysed by cytosine/creatinine deaminase: NRG857_01650.
- Uracil => UMP. UMP + Diphosphate <=> Uracil + 5-Phospho-alpha-D-ribose 1-diphosphate (R00966, EC 2.4.2.9). Catalysed by uracil phosphoribosyltransferase: upp (NRG857_12410).
- UMP => Uridine. UMP + H2O <=> Uridine + Orthophosphate (R00963, EC 3.1.3.5, 3.1.3.-). Catalysed by 5'-nucleotidase: NRG857_03000; 5'/3'-nucleotidase: surE; pyrimidine 5'-nucleotidase: NRG857_22110; 5'-nucleotidase / UDP-sugar diphosphatase: ushA.
- Uridine => UMP. ATP + Uridine <=> ADP + UMP (R00964, EC 2.7.1.48). Catalysed by uridine kinase: NRG857_10505.
- UMP => Uracil. UMP + H2O <=> Uracil + D-Ribose 5-phosphate (R12955, EC 3.2.2.10). Catalysed by pyrimidine/purine-5'-nucleotide nucleosidase: NRG857_13690.
- Uridine => UMP. GTP + Uridine <=> GDP + UMP (R00968, EC 2.7.1.48). Catalysed by uridine kinase: NRG857_10505.
- Uridine => Uracil. Uridine + H2O <=> Uracil + D-Ribose (R01080, EC 3.2.2.8). Catalysed by pyrimidine-specific ribonucleoside hydrolase: rihA (NRG857_02935); ribosylpyrimidine nucleosidase: rihB (NRG857_10975); non-specific riboncleoside hydrolase: NRG857_00145.
- Uridine <=> Uracil. Uridine + Orthophosphate <=> Uracil + alpha-D-Ribose 1-phosphate (R01876, EC 2.4.2.2, 2.4.2.3). Catalysed by uridine phosphorylase: NRG857_19105; purine/pyrimidine-nucleoside phosphorylase: NRG857_01825.
- CMP => Cytidine. CMP + H2O <=> Cytidine + Orthophosphate (R00511, EC 3.1.3.5, 3.1.3.-). Catalysed by 5'-nucleotidase: NRG857_03000; 5'/3'-nucleotidase: surE; pyrimidine 5'-nucleotidase: NRG857_22110; 5'-nucleotidase / UDP-sugar diphosphatase: ushA.
- Cytidine => CMP. ATP + Cytidine <=> ADP + CMP (R00513, EC 2.7.1.48). Catalysed by uridine kinase: NRG857_10505.
- CMP <=> CDP. ATP + CMP <=> ADP + CDP (R00512, EC 2.7.4.25). Catalysed by CMP/dCMP kinase: cmk (NRG857_04145).
- Cytidine => CMP. GTP + Cytidine <=> GDP + CMP (R00517, EC 2.7.1.48). Catalysed by uridine kinase: NRG857_10505.
- Cytidine => Uridine. Cytidine + H2O <=> Uridine + Ammonia (R01878, EC 3.5.4.5). Catalysed by cytidine deaminase: NRG857_10870.
- Cytidine => Cytosine. Cytidine + H2O <=> Cytosine + D-Ribose (R02137, EC 3.2.2.8). Catalysed by pyrimidine-specific ribonucleoside hydrolase: rihA; ribosylpyrimidine nucleosidase: rihB; non-specific riboncleoside hydrolase: NRG857_00145.
- Cytidine <=> Cytosine. Cytidine + Orthophosphate <=> Cytosine + alpha-D-Ribose 1-phosphate (R02296, EC 2.4.2.2). Catalysed by purine/pyrimidine-nucleoside phosphorylase: NRG857_01825.
- dCTP => dCMP. dCTP + H2O <=> dCMP + Diphosphate (R01668, EC 3.6.1.65). Catalysed by (d)CTP diphosphatase: NRG857_08815.
- dUMP => dUDP. ATP + dUMP <=> ADP + dUDP (R02098, EC 2.7.4.9). Catalysed by dTMP kinase: tmk.
- dUMP => Deoxyuridine. dUMP + H2O <=> Deoxyuridine + Orthophosphate (R02102, EC 3.1.3.5, 3.1.3.89, 3.1.3.-). Catalysed by 5'-nucleotidase: NRG857_03000; 5'/3'-nucleotidase: surE; 5'-deoxynucleotidase: NRG857_11600; pyrimidine 5'-nucleotidase: NRG857_22110; 5'-nucleotidase / UDP-sugar diphosphatase: ushA.
- Deoxyuridine => dUMP. ATP + Deoxyuridine <=> ADP + dUMP (R02099, EC 2.7.1.21). Catalysed by thymidine kinase: NRG857_06360.
- dCMP => Deoxycytidine. dCMP + H2O <=> Deoxycytidine + Orthophosphate (R01664, EC 3.1.3.5, 3.1.3.89, 3.1.3.-). Catalysed by 5'-nucleotidase: NRG857_03000; 5'/3'-nucleotidase: surE; 5'-deoxynucleotidase: NRG857_11600; pyrimidine 5'-nucleotidase: NRG857_22110; 5'-nucleotidase / UDP-sugar diphosphatase: ushA.
- dCMP <=> dCDP. ATP + dCMP <=> ADP + dCDP (R01665, EC 2.7.4.25). Catalysed by CMP/dCMP kinase: cmk.
- Deoxycytidine => Deoxyuridine. Deoxycytidine + H2O <=> Deoxyuridine + Ammonia (R02485, EC 3.5.4.5). Catalysed by cytidine deaminase: NRG857_10870.
- dCTP => dUTP. dCTP + H2O <=> dUTP + Ammonia (R02325, EC 3.5.4.13). Catalysed by dCTP deaminase: dcd (NRG857_10500).
- dTMP => Thymidine. dTMP + H2O <=> Thymidine + Orthophosphate (R01569, EC 3.1.3.5, 3.1.3.89, 3.1.3.-). Catalysed by 5'-nucleotidase: NRG857_03000; 5'/3'-nucleotidase: surE; 5'-deoxynucleotidase: NRG857_11600; pyrimidine 5'-nucleotidase: NRG857_22110; 5'-nucleotidase / UDP-sugar diphosphatase: ushA.
- Thymidine => dTMP. ATP + Thymidine <=> ADP + dTMP (R01567, EC 2.7.1.21). Catalysed by thymidine kinase: NRG857_06360.
- dTMP => Thymine. dTMP + H2O <=> Thymine + 2-Deoxy-D-ribose 1-phosphate (R12956, EC 3.2.2.10). Catalysed by pyrimidine/purine-5'-nucleotide nucleosidase: NRG857_13690.
- Thymidine <=> Thymine. Thymidine + Orthophosphate <=> Thymine + 2-Deoxy-D-ribose 1-phosphate (R01570, EC 2.4.2.2, 2.4.2.4). Catalysed by thymidine phosphorylase: deoA (NRG857_22160); purine/pyrimidine-nucleoside phosphorylase: NRG857_01825.
- dTTP => dTMP. dTTP + H2O <=> dTMP + Diphosphate (R11323, EC 3.6.1.9, 3.6.1.-). Catalysed by nucleoside triphosphate diphosphatase: mazG (NRG857_13615); nucleoside triphosphate pyrophosphatase: NRG857_16070.
- Inosine <=> IMP. ATP + Inosine <=> ADP + IMP (R01131, EC 2.7.1.73). Catalysed by inosine kinase: NRG857_02260.
- Adenosine <=> Adenine. Adenosine + Orthophosphate <=> Adenine + alpha-D-Ribose 1-phosphate (R01561, EC 2.4.2.1). Catalysed by purine-nucleoside phosphorylase: NRG857_12065; purine-nucleoside phosphorylase: deoD; purine-nucleoside/S-methyl-5'-thioadenosine phosphorylase / adenosine deaminase: NRG857_12890; purine/pyrimidine-nucleoside phosphorylase: NRG857_01825.
- Xanthine => Xanthosine 5'-phosphate. Xanthosine 5'-phosphate + Diphosphate <=> Xanthine + 5-Phospho-alpha-D-ribose 1-diphosphate (R02142, EC 2.4.2.22, 2.4.2.8). Catalysed by hypoxanthine phosphoribosyltransferase: NRG857_00650; xanthine phosphoribosyltransferase: NRG857_01295.
- Xanthosine 5'-phosphate => Xanthosine. Xanthosine 5'-phosphate + H2O <=> Xanthosine + Orthophosphate (R02719, EC 3.1.3.5). Catalysed by 5'-nucleotidase: NRG857_03000; 5'/3'-nucleotidase: surE; 5'-nucleotidase / UDP-sugar diphosphatase: ushA.
- Xanthosine <=> Xanthine. Xanthosine + Orthophosphate <=> Xanthine + alpha-D-Ribose 1-phosphate (R02297, EC 2.4.2.1). Catalysed by purine-nucleoside phosphorylase: NRG857_12065; purine-nucleoside phosphorylase: deoD; purine/pyrimidine-nucleoside phosphorylase: NRG857_01825.
- ATP => AMP. ATP + H2O <=> AMP + Diphosphate (R00087, EC 3.6.1.9). Catalysed by nucleoside triphosphate diphosphatase: mazG.
- ATP => dATP. ATP + Formate <=> dATP + CO2 + H2O (R11634, EC 1.1.98.6). Catalysed by ribonucleoside-triphosphate reductase (formate): NRG857_21555.
- GTP => GMP. GTP + H2O <=> GMP + Diphosphate (R00426, EC 3.6.1.9). Catalysed by nucleoside triphosphate diphosphatase: mazG.
- GTP => dGTP. GTP + Formate <=> dGTP + CO2 + H2O (R11633, EC 1.1.98.6). Catalysed by ribonucleoside-triphosphate reductase (formate): NRG857_21555.
- UTP => UMP. UTP + H2O <=> UMP + Diphosphate (R00662, EC 3.6.1.9, 3.6.1.-). Catalysed by nucleoside triphosphate diphosphatase: mazG; nucleoside triphosphate pyrophosphatase: NRG857_16070; UTP pyrophosphatase: NRG857_15355.
- UTP => dUTP. UTP + Formate <=> dUTP + CO2 + H2O (R11635, EC 1.1.98.6). Catalysed by ribonucleoside-triphosphate reductase (formate): NRG857_21555.
- CTP => CMP. CTP + H2O <=> CMP + Diphosphate (R00515, EC 3.6.1.65, 3.6.1.9, 3.6.1.-). Catalysed by nucleoside triphosphate diphosphatase: mazG; nucleoside triphosphate pyrophosphatase: NRG857_16070; (d)CTP diphosphatase: NRG857_08815.
- CTP => dCTP. CTP + Formate <=> dCTP + CO2 + H2O (R11636, EC 1.1.98.6). Catalysed by ribonucleoside-triphosphate reductase (formate): NRG857_21555.
- Guanosine <=> GMP. ATP + Guanosine <=> ADP + GMP (R01228, EC 2.7.1.73). Catalysed by inosine kinase: NRG857_02260.
- XTP => Xanthosine 5'-phosphate. XTP + H2O <=> Xanthosine 5'-phosphate + Diphosphate (R02720, EC 3.6.1.66). Catalysed by XTP/dITP diphosphohydrolase: NRG857_14510.
- dIDP <=> dITP. ATP + dIDP <=> ADP + dITP (R03530, EC 2.7.4.6). Catalysed by nucleoside-diphosphate kinase: ndk.
- dITP => 2'-Deoxyinosine 5'-phosphate. dITP + H2O <=> 2'-Deoxyinosine 5'-phosphate + Diphosphate (R03531, EC 3.6.1.66). Catalysed by XTP/dITP diphosphohydrolase: NRG857_14510.
- 2'-Deoxyinosine 5'-phosphate => Deoxyinosine. 2'-Deoxyinosine 5'-phosphate + H2O <=> Deoxyinosine + Orthophosphate (R12958, EC 3.1.3.5, 3.1.3.89). Catalysed by 5'-nucleotidase: NRG857_03000; 5'/3'-nucleotidase: surE; 5'-deoxynucleotidase: NRG857_11600; 5'-nucleotidase / UDP-sugar diphosphatase: ushA.
- Deoxyinosine <=> Hypoxanthine. Deoxyinosine + Orthophosphate <=> Hypoxanthine + 2-Deoxy-D-ribose 1-phosphate (R02748, EC 2.4.2.1). Catalysed by purine-nucleoside phosphorylase: NRG857_12065; purine-nucleoside phosphorylase: deoD.
- XTP => XDP. XTP + H2O <=> XDP + Orthophosphate (R12589, EC 3.6.1.73). Catalysed by inosine/xanthosine triphosphatase: NRG857_22230.
- ITP => IDP. ITP + H2O <=> IDP + Orthophosphate (R00719, EC 3.6.1.73). Catalysed by inosine/xanthosine triphosphatase: NRG857_22230.
- IDP <=> ITP. ATP + IDP <=> ADP + ITP (R00722, EC 2.7.4.6). Catalysed by nucleoside-diphosphate kinase: ndk.
- dAMP <=> dADP. ATP + dAMP <=> ADP + dADP (R01547, EC 2.7.4.3). Catalysed by adenylate kinase: adk.
- dAMP => Deoxyadenosine. dAMP + H2O <=> Deoxyadenosine + Orthophosphate (R02088, EC 3.1.3.5, 3.1.3.89). Catalysed by 5'-nucleotidase: NRG857_03000; 5'/3'-nucleotidase: surE; 5'-deoxynucleotidase: NRG857_11600; 5'-nucleotidase / UDP-sugar diphosphatase: ushA.
- Deoxyadenosine => Deoxyinosine. Deoxyadenosine + H2O <=> Deoxyinosine + Ammonia (R02556, EC 3.5.4.4). Catalysed by adenosine deaminase: NRG857_08130.
- Deoxyadenosine <=> Adenine. Deoxyadenosine + Orthophosphate <=> Adenine + 2-Deoxy-D-ribose 1-phosphate (R02557, EC 2.4.2.1). Catalysed by purine-nucleoside phosphorylase: NRG857_12065; purine-nucleoside phosphorylase: deoD.

## Modules complete in this genome
- Adenine ribonucleotide biosynthesis, IMP => ADP,ATP (M00049)
- Guanine ribonucleotide biosynthesis, IMP => GDP,GTP (M00050)
- Pyrimidine ribonucleotide biosynthesis, UMP => UDP/UTP,CDP/CTP (M00052)
- Deoxyribonucleotide biosynthesis, ADP/GDP/CDP/UDP => dATP/dGTP/dCTP/dUTP (M00053)
- Pyrimidine deoxyribonucleotide biosynthesis, UDP => dTTP (M00938)
- Guanine ribonucleotide degradation, GMP => Urate (M00959)
- Adenine ribonucleotide degradation, AMP => Urate (M00958)
